AAA027M14 (joshamilton/Hamilton_acI_2017): Fatty acid elongation
Organism: an organism or community that the file does not name
6 reactions and 2 genes.
The model file names no subsystems; reactions are grouped by the subsystem or pathway that their identifiers have in BiGG, VMH, KEGG or MetaCyc, so a group may be only a fragment of its pathway.

1. (S)-3-Hydroxytetradecanoyl-CoA hydro-lyase, EC 4.2.1.17, 4.2.1.74
   (S)-3-Hydroxytetradecanoyl-CoA <=> (2E)-Tetradecenoyl-CoA  (cytosol)
   Genes: AAA027M14_CDS_988 or AAA027M14_CDS_1563

2. (S)-Hydroxydecanoyl-CoA hydro-lyase, EC 4.2.1.17, 4.2.1.74
   (S)-Hydroxydecanoyl-CoA <=> (2E)-Decenoyl-CoA  (cytosol)
   Genes: AAA027M14_CDS_988 or AAA027M14_CDS_1563

3. (S)-3-Hydroxydodecanoyl-CoA hydro-lyase, EC 4.2.1.17, 4.2.1.74
   (S)-3-Hydroxydodecanoyl-CoA <=> (2E)-Dodecenoyl-CoA  (cytosol)
   Genes: AAA027M14_CDS_988 or AAA027M14_CDS_1563

4. (S)-Hydroxyhexanoyl-CoA hydro-lyase, EC 4.2.1.-, 4.2.1.17, 4.2.1.74
   (S)-Hydroxyhexanoyl-CoA <=> (2E)-Hexenoyl-CoA  (cytosol)
   Genes: AAA027M14_CDS_988 or AAA027M14_CDS_1563

5. (S)-3-Hydroxyhexadecanoyl-CoA hydro-lyase, EC 4.2.1.17, 4.2.1.74
   (S)-3-Hydroxyhexadecanoyl-CoA <=> (2E)-Hexadecenoyl-CoA  (cytosol)
   Genes: AAA027M14_CDS_988 or AAA027M14_CDS_1563

6. (S)-Hydroxyoctanoyl-CoA hydro-lyase, EC 4.2.1.17, 4.2.1.74
   (S)-Hydroxyoctanoyl-CoA <=> (2E)-Octenoyl-CoA  (cytosol)
   Genes: AAA027M14_CDS_988 or AAA027M14_CDS_1563